Coproplasma_stercorigallinarum_corn_gapFilled_adapted (ParkinsonLab/Chicken_microbiome), a genome-scale metabolic model of an organism or community that the file does not name: subsystems with one or two reactions (part 1 of 2)

glycolate and glyoxylate degradation I
- H+ + 2 Glyoxalate → CO2 + Tartronate semialdehyde in the cytosol. glyoxylate carboxy-lyase (dimerizing; tartronate-semialdehyde-forming) (EC 4.1.1.47), encoded by k141_947_1415_9.

pyruvate fermentation to acetoin III
- Pyruvate + H+ + TPP → CO2 + 2-Hydroxyethyl-ThPP in the cytosol. pyruvate:thiamin diphosphate acetaldehydetransferase (decarboxylating) (EC 2.2.1.6, 4.1.3.18), encoded by k141_947_1415_9.

long chain fatty acid ester synthesis (engineered)
- Pyruvate + H+ + TPP → CO2 + 2-Hydroxyethyl-ThPP in the cytosol. pyruvate:thiamin diphosphate acetaldehydetransferase (decarboxylating) (EC 2.2.1.6, 4.1.3.18), encoded by k141_947_1415_9.

pyruvate decarboxylation to acetyl CoA
- Pyruvate + H+ + TPP → CO2 + 2-Hydroxyethyl-ThPP in the cytosol. pyruvate:thiamin diphosphate acetaldehydetransferase (decarboxylating) (EC 2.2.1.6, 4.1.3.18), encoded by k141_947_1415_9.

PWY2B4Q-9
- H2O + ATP → H+ + ADP + Phosphate in the cytosol. ATP phosphohydrolase (protein-secreting) (EC 7.6.2.2, 3.6.3.44), encoded by (k141_1002_1935_73 or k141_1180_7074_5563 or k141_830_1541_9) and k141_1043_4310_2901 and (k141_1180_5423_3852 or k141_1219_826_2577 or k141_1311_7504_8223 or k141_276_1833_70 or k141_385_777_2342 or k141_691_1682_3 or k141_814_4586_2865 or k141_814_2563_971 or k141_841_28_1578 or k141_864_273_1814) and k141_1241_4493_3114 and (k141_1329_120_1205 or k141_523_1600_497 or k141_666_2092_3147 or k141_693_14193_15287 or k141_850_1286_531) and k141_683_3191_561.
- H2O [cytosol] + ATP [cytosol] + kdo2-lipid a [cytosol] → H+ [cytosol] + ADP [cytosol] + Phosphate [cytosol] + kdo2-lipid a [extracellular space]. ATP phosphohydrolase (lipopolysaccharide-exporting) (EC 7.5.2.5, 3.6.3.39), encoded by k141_1180_7074_5563 or k141_691_1673_3.

arsenate detoxification III (mycothiol)
- H2O + ATP → H+ + ADP + Phosphate in the cytosol. ATP phosphohydrolase (protein-secreting) (EC 7.6.2.2, 3.6.3.44), encoded by (k141_1002_1935_73 or k141_1180_7074_5563 or k141_830_1541_9) and k141_1043_4310_2901 and (k141_1180_5423_3852 or k141_1219_826_2577 or k141_1311_7504_8223 or k141_276_1833_70 or k141_385_777_2342 or k141_691_1682_3 or k141_814_4586_2865 or k141_814_2563_971 or k141_841_28_1578 or k141_864_273_1814) and k141_1241_4493_3114 and (k141_1329_120_1205 or k141_523_1600_497 or k141_666_2092_3147 or k141_693_14193_15287 or k141_850_1286_531) and k141_683_3191_561.
- H2O [cytosol] + ATP [cytosol] + fe3 [extracellular space] → H+ [cytosol] + ADP [cytosol] + Phosphate [cytosol] + fe3 [cytosol]. ATP phosphohydrolase (ferric-ion-transporting) (EC 3.6.3.30, 7.2.2.e), encoded by k141_1329_120_1205 or k141_523_1600_497 or k141_666_2092_3168 or k141_693_14193_15275 or k141_864_273_1799 or k141_1033_1318_2592 or k141_1180_7074_5563 or k141_220_27_1766 or k141_276_1833_70 or k141_529_3585_1816.

oleandomycin activation/inactivation
- H2O + ATP → H+ + ADP + Phosphate in the cytosol. ATP phosphohydrolase (protein-secreting) (EC 7.6.2.2, 3.6.3.44), encoded by (k141_1002_1935_73 or k141_1180_7074_5563 or k141_830_1541_9) and k141_1043_4310_2901 and (k141_1180_5423_3852 or k141_1219_826_2577 or k141_1311_7504_8223 or k141_276_1833_70 or k141_385_777_2342 or k141_691_1682_3 or k141_814_4586_2865 or k141_814_2563_971 or k141_841_28_1578 or k141_864_273_1814) and k141_1241_4493_3114 and (k141_1329_120_1205 or k141_523_1600_497 or k141_666_2092_3147 or k141_693_14193_15287 or k141_850_1286_531) and k141_683_3191_561.
- H2O [cytosol] + ATP [cytosol] + Puromycin [cytosol] → H+ [cytosol] + ADP [cytosol] + Phosphate [cytosol] + Puromycin [extracellular space]. xenobiotic-transporting ATPase (EC 7.6.2.2, 3.6.3.44), encoded by (k141_1002_1935_73 or k141_1180_7074_5563 or k141_830_1541_9) and (k141_1219_826_2577 or k141_276_1833_70 or k141_385_777_2342 or k141_691_1673_3 or k141_814_4586_2865 or k141_814_2563_971 or k141_841_28_1578) and k141_683_3191_561.

ATP biosynthesis
- H2O + ATP → H+ + ADP + Phosphate in the cytosol. ATP phosphohydrolase (protein-secreting) (EC 7.6.2.2, 3.6.3.44), encoded by (k141_1002_1935_73 or k141_1180_7074_5563 or k141_830_1541_9) and k141_1043_4310_2901 and (k141_1180_5423_3852 or k141_1219_826_2577 or k141_1311_7504_8223 or k141_276_1833_70 or k141_385_777_2342 or k141_691_1682_3 or k141_814_4586_2865 or k141_814_2563_971 or k141_841_28_1578 or k141_864_273_1814) and k141_1241_4493_3114 and (k141_1329_120_1205 or k141_523_1600_497 or k141_666_2092_3147 or k141_693_14193_15287 or k141_850_1286_531) and k141_683_3191_561.

arsenate detoxification II
- H2O + ATP → H+ + ADP + Phosphate in the cytosol. ATP phosphohydrolase (protein-secreting) (EC 7.6.2.2, 3.6.3.44), encoded by (k141_1002_1935_73 or k141_1180_7074_5563 or k141_830_1541_9) and k141_1043_4310_2901 and (k141_1180_5423_3852 or k141_1219_826_2577 or k141_1311_7504_8223 or k141_276_1833_70 or k141_385_777_2342 or k141_691_1682_3 or k141_814_4586_2865 or k141_814_2563_971 or k141_841_28_1578 or k141_864_273_1814) and k141_1241_4493_3114 and (k141_1329_120_1205 or k141_523_1600_497 or k141_666_2092_3147 or k141_693_14193_15287 or k141_850_1286_531) and k141_683_3191_561.
- H2O [cytosol] + ATP [cytosol] + fe3 [extracellular space] → H+ [cytosol] + ADP [cytosol] + Phosphate [cytosol] + fe3 [cytosol]. ATP phosphohydrolase (ferric-ion-transporting) (EC 3.6.3.30, 7.2.2.e), encoded by k141_1329_120_1205 or k141_523_1600_497 or k141_666_2092_3168 or k141_693_14193_15275 or k141_864_273_1799 or k141_1033_1318_2592 or k141_1180_7074_5563 or k141_220_27_1766 or k141_276_1833_70 or k141_529_3585_1816.

roxarsone degradation I
- H2O + ATP → H+ + ADP + Phosphate in the cytosol. ATP phosphohydrolase (protein-secreting) (EC 7.6.2.2, 3.6.3.44), encoded by (k141_1002_1935_73 or k141_1180_7074_5563 or k141_830_1541_9) and k141_1043_4310_2901 and (k141_1180_5423_3852 or k141_1219_826_2577 or k141_1311_7504_8223 or k141_276_1833_70 or k141_385_777_2342 or k141_691_1682_3 or k141_814_4586_2865 or k141_814_2563_971 or k141_841_28_1578 or k141_864_273_1814) and k141_1241_4493_3114 and (k141_1329_120_1205 or k141_523_1600_497 or k141_666_2092_3147 or k141_693_14193_15287 or k141_850_1286_531) and k141_683_3191_561.
- H2O [cytosol] + ATP [cytosol] + fe3 [extracellular space] → H+ [cytosol] + ADP [cytosol] + Phosphate [cytosol] + fe3 [cytosol]. ATP phosphohydrolase (ferric-ion-transporting) (EC 3.6.3.30, 7.2.2.e), encoded by k141_1329_120_1205 or k141_523_1600_497 or k141_666_2092_3168 or k141_693_14193_15275 or k141_864_273_1799 or k141_1033_1318_2592 or k141_1180_7074_5563 or k141_220_27_1766 or k141_276_1833_70 or k141_529_3585_1816.

PWY-8421
- H2O + ATP → H+ + ADP + Phosphate in the cytosol. ATP phosphohydrolase (protein-secreting) (EC 7.6.2.2, 3.6.3.44), encoded by (k141_1002_1935_73 or k141_1180_7074_5563 or k141_830_1541_9) and k141_1043_4310_2901 and (k141_1180_5423_3852 or k141_1219_826_2577 or k141_1311_7504_8223 or k141_276_1833_70 or k141_385_777_2342 or k141_691_1682_3 or k141_814_4586_2865 or k141_814_2563_971 or k141_841_28_1578 or k141_864_273_1814) and k141_1241_4493_3114 and (k141_1329_120_1205 or k141_523_1600_497 or k141_666_2092_3147 or k141_693_14193_15287 or k141_850_1286_531) and k141_683_3191_561.
- H2O [cytosol] + ATP [cytosol] + kdo2-lipid a [cytosol] → H+ [cytosol] + ADP [cytosol] + Phosphate [cytosol] + kdo2-lipid a [extracellular space]. ATP phosphohydrolase (lipopolysaccharide-exporting) (EC 7.5.2.5, 3.6.3.39), encoded by k141_1180_7074_5563 or k141_691_1673_3.

PWY-8422
- H2O + ATP → H+ + ADP + Phosphate in the cytosol. ATP phosphohydrolase (protein-secreting) (EC 7.6.2.2, 3.6.3.44), encoded by (k141_1002_1935_73 or k141_1180_7074_5563 or k141_830_1541_9) and k141_1043_4310_2901 and (k141_1180_5423_3852 or k141_1219_826_2577 or k141_1311_7504_8223 or k141_276_1833_70 or k141_385_777_2342 or k141_691_1682_3 or k141_814_4586_2865 or k141_814_2563_971 or k141_841_28_1578 or k141_864_273_1814) and k141_1241_4493_3114 and (k141_1329_120_1205 or k141_523_1600_497 or k141_666_2092_3147 or k141_693_14193_15287 or k141_850_1286_531) and k141_683_3191_561.
- H2O [cytosol] + ATP [cytosol] + kdo2-lipid a [cytosol] → H+ [cytosol] + ADP [cytosol] + Phosphate [cytosol] + kdo2-lipid a [extracellular space]. ATP phosphohydrolase (lipopolysaccharide-exporting) (EC 7.5.2.5, 3.6.3.39), encoded by k141_1180_7074_5563 or k141_691_1673_3.

PWY-8423
- H2O + ATP → H+ + ADP + Phosphate in the cytosol. ATP phosphohydrolase (protein-secreting) (EC 7.6.2.2, 3.6.3.44), encoded by (k141_1002_1935_73 or k141_1180_7074_5563 or k141_830_1541_9) and k141_1043_4310_2901 and (k141_1180_5423_3852 or k141_1219_826_2577 or k141_1311_7504_8223 or k141_276_1833_70 or k141_385_777_2342 or k141_691_1682_3 or k141_814_4586_2865 or k141_814_2563_971 or k141_841_28_1578 or k141_864_273_1814) and k141_1241_4493_3114 and (k141_1329_120_1205 or k141_523_1600_497 or k141_666_2092_3147 or k141_693_14193_15287 or k141_850_1286_531) and k141_683_3191_561.
- H2O [cytosol] + ATP [cytosol] + kdo2-lipid a [cytosol] → H+ [cytosol] + ADP [cytosol] + Phosphate [cytosol] + kdo2-lipid a [extracellular space]. ATP phosphohydrolase (lipopolysaccharide-exporting) (EC 7.5.2.5, 3.6.3.39), encoded by k141_1180_7074_5563 or k141_691_1673_3.

PI-ABC-TRANS
- H2O + ATP → H+ + ADP + Phosphate in the cytosol. ATP phosphohydrolase (protein-secreting) (EC 7.6.2.2, 3.6.3.44), encoded by (k141_1002_1935_73 or k141_1180_7074_5563 or k141_830_1541_9) and k141_1043_4310_2901 and (k141_1180_5423_3852 or k141_1219_826_2577 or k141_1311_7504_8223 or k141_276_1833_70 or k141_385_777_2342 or k141_691_1682_3 or k141_814_4586_2865 or k141_814_2563_971 or k141_841_28_1578 or k141_864_273_1814) and k141_1241_4493_3114 and (k141_1329_120_1205 or k141_523_1600_497 or k141_666_2092_3147 or k141_693_14193_15287 or k141_850_1286_531) and k141_683_3191_561.
- H2O [cytosol] + ATP [cytosol] + Phosphate [extracellular space] → H+ [cytosol] + ADP [cytosol] + 2 Phosphate [cytosol]. phosphate-transporting ATPase (EC 3.6.3.27, 3.A.1.7.-, 7.3.2.1), encoded by ((k141_1002_1935_73 or k141_1180_7104_5566 or k141_1219_826_2577 or k141_276_1833_70 or k141_691_1682_3 or k141_814_4586_2865 or k141_814_2572_962 or k141_830_1541_3 or k141_841_28_1578) and k141_850_1286_531) or k141_523_1618_605 or k141_693_14193_15287.

NA-F0F1ATPSYN
- H2O + ATP → H+ + ADP + Phosphate in the cytosol. ATP phosphohydrolase (protein-secreting) (EC 7.6.2.2, 3.6.3.44), encoded by (k141_1002_1935_73 or k141_1180_7074_5563 or k141_830_1541_9) and k141_1043_4310_2901 and (k141_1180_5423_3852 or k141_1219_826_2577 or k141_1311_7504_8223 or k141_276_1833_70 or k141_385_777_2342 or k141_691_1682_3 or k141_814_4586_2865 or k141_814_2563_971 or k141_841_28_1578 or k141_864_273_1814) and k141_1241_4493_3114 and (k141_1329_120_1205 or k141_523_1600_497 or k141_666_2092_3147 or k141_693_14193_15287 or k141_850_1286_531) and k141_683_3191_561.

L-methionine degradation I (to L-homocysteine)
- H2O + ATP + L-Methionine → H+ + Phosphate + PPi + S-Adenosyl-L-methionine in the cytosol. ATP:L-methionine S-adenosyltransferase (EC 2.5.1.6, 2.4.2.13), encoded by k141_402_1266_109.
- H2O + ATP + Selenomethionine → H+ + Phosphate + PPi + Se-Adenosylselenomethionine in the cytosol. ATP:L-selenomethione S-adenosyltransferase (EC 2.5.1.6, 2.4.2.13), encoded by k141_402_1266_109.

S-adenosyl-L-methionine cycle II
- H2O + ATP + L-Methionine → H+ + Phosphate + PPi + S-Adenosyl-L-methionine in the cytosol. ATP:L-methionine S-adenosyltransferase (EC 2.5.1.6, 2.4.2.13), encoded by k141_402_1266_109.
- H2O + ATP + Selenomethionine → H+ + Phosphate + PPi + Se-Adenosylselenomethionine in the cytosol. ATP:L-selenomethione S-adenosyltransferase (EC 2.5.1.6, 2.4.2.13), encoded by k141_402_1266_109.

S-adenosyl-L-methionine salvage I
- H2O + ATP + L-Methionine → H+ + Phosphate + PPi + S-Adenosyl-L-methionine in the cytosol. ATP:L-methionine S-adenosyltransferase (EC 2.5.1.6, 2.4.2.13), encoded by k141_402_1266_109.
- H2O + ATP + Selenomethionine → H+ + Phosphate + PPi + Se-Adenosylselenomethionine in the cytosol. ATP:L-selenomethione S-adenosyltransferase (EC 2.5.1.6, 2.4.2.13), encoded by k141_402_1266_109.

S-adenosyl-L-methionine biosynthesis
- H2O + ATP + L-Methionine → H+ + Phosphate + PPi + S-Adenosyl-L-methionine in the cytosol. ATP:L-methionine S-adenosyltransferase (EC 2.5.1.6, 2.4.2.13), encoded by k141_402_1266_109.
- H2O + ATP + Selenomethionine → H+ + Phosphate + PPi + Se-Adenosylselenomethionine in the cytosol. ATP:L-selenomethione S-adenosyltransferase (EC 2.5.1.6, 2.4.2.13), encoded by k141_402_1266_109.

PWY-6151-GS
- H2O + ATP + L-Methionine → H+ + Phosphate + PPi + S-Adenosyl-L-methionine in the cytosol. ATP:L-methionine S-adenosyltransferase (EC 2.5.1.6, 2.4.2.13), encoded by k141_402_1266_109.
- H2O + ATP + Selenomethionine → H+ + Phosphate + PPi + Se-Adenosylselenomethionine in the cytosol. ATP:L-selenomethione S-adenosyltransferase (EC 2.5.1.6, 2.4.2.13), encoded by k141_402_1266_109.

L-carnitine degradation III
- NAD + L-Malate → CO2 + Pyruvate + NADH in the cytosol. (S)-malate:NAD+ oxidoreductase (decarboxylating) (EC 1.1.1.38), encoded by k141_1050_896_2002.
- H+ + Oxaloacetate → CO2 + Pyruvate in the cytosol. oxaloacetate carboxy-lyase (pyruvate-forming) (EC 1.1.1.40), encoded by k141_1050_905_2002.

L-malate degradation II
- NAD + L-Malate → CO2 + Pyruvate + NADH in the cytosol. (S)-malate:NAD+ oxidoreductase (decarboxylating) (EC 1.1.1.38), encoded by k141_1050_896_2002.
- H+ + Oxaloacetate → CO2 + Pyruvate in the cytosol. oxaloacetate carboxy-lyase (pyruvate-forming) (EC 1.1.1.40), encoded by k141_1050_905_2002.

methylgallate degradation
- H+ + Oxaloacetate → CO2 + Pyruvate in the cytosol. oxaloacetate carboxy-lyase (pyruvate-forming) (EC 1.1.1.40), encoded by k141_1050_905_2002.
- (2R)-2-hydroxy-4-oxopentanedioate ⇌ Pyruvate + Glyoxalate in the cytosol. D-4-Hydroxy-2-oxoglutarate glyoxylate-lyase (EC 4.1.2.55, 4.1.2.14), encoded by k141_1050_905_2002.

protocatechuate degradation I (meta-cleavage pathway)
- H+ + Oxaloacetate → CO2 + Pyruvate in the cytosol. oxaloacetate carboxy-lyase (pyruvate-forming) (EC 1.1.1.40), encoded by k141_1050_905_2002.
- (2R)-2-hydroxy-4-oxopentanedioate ⇌ Pyruvate + Glyoxalate in the cytosol. D-4-Hydroxy-2-oxoglutarate glyoxylate-lyase (EC 4.1.2.55, 4.1.2.14), encoded by k141_1050_905_2002.

L-lysine fermentation to acetate and butanoate
- Phosphate + Acetyl-CoA ⇌ CoA + Acetylphosphate in the cytosol. acetyl-CoA:phosphate acetyltransferase (EC 2.3.1.8), encoded by k141_1198_1443_2444.
- ATP + Acetate ⇌ ADP + Acetylphosphate in the cytosol. ATP:acetate phosphotransferase (EC 2.7.2.1), encoded by k141_639_1_1113.

gallate degradation III (anaerobic)
- Phosphate + Acetyl-CoA ⇌ CoA + Acetylphosphate in the cytosol. acetyl-CoA:phosphate acetyltransferase (EC 2.3.1.8), encoded by k141_1198_1443_2444.
- ATP + Acetate ⇌ ADP + Acetylphosphate in the cytosol. ATP:acetate phosphotransferase (EC 2.7.2.1), encoded by k141_639_1_1113.

acetate and ATP formation from acetyl-CoA I
- Phosphate + Acetyl-CoA ⇌ CoA + Acetylphosphate in the cytosol. acetyl-CoA:phosphate acetyltransferase (EC 2.3.1.8), encoded by k141_1198_1443_2444.
- ATP + Acetate ⇌ ADP + Acetylphosphate in the cytosol. ATP:acetate phosphotransferase (EC 2.7.2.1), encoded by k141_639_1_1113.

sulfoacetaldehyde degradation I
- Phosphate + Acetyl-CoA ⇌ CoA + Acetylphosphate in the cytosol. acetyl-CoA:phosphate acetyltransferase (EC 2.3.1.8), encoded by k141_1198_1443_2444.

pyruvate fermentation to acetate II
- Phosphate + Acetyl-CoA ⇌ CoA + Acetylphosphate in the cytosol. acetyl-CoA:phosphate acetyltransferase (EC 2.3.1.8), encoded by k141_1198_1443_2444.
- ATP + Acetate ⇌ ADP + Acetylphosphate in the cytosol. ATP:acetate phosphotransferase (EC 2.7.2.1), encoded by k141_639_1_1113.

sulfolactate degradation II
- Phosphate + Acetyl-CoA ⇌ CoA + Acetylphosphate in the cytosol. acetyl-CoA:phosphate acetyltransferase (EC 2.3.1.8), encoded by k141_1198_1443_2444.

L-alanine degradation II (to D-lactate)
- H2O + NAD + L-Glutamate ⇌ H+ + NADH + NH3 + 2-Oxoglutarate in the cytosol. L-Glutamate:NAD+ oxidoreductase (deaminating) (EC 1.4.1.3), encoded by k141_133_1617_289.

L-glutamate degradation I
- H2O + NAD + L-Glutamate ⇌ H+ + NADH + NH3 + 2-Oxoglutarate in the cytosol. L-Glutamate:NAD+ oxidoreductase (deaminating) (EC 1.4.1.3), encoded by k141_133_1617_289.

L-glutamate biosynthesis II
- H2O + NAD + L-Glutamate ⇌ H+ + NADH + NH3 + 2-Oxoglutarate in the cytosol. L-Glutamate:NAD+ oxidoreductase (deaminating) (EC 1.4.1.3), encoded by k141_133_1617_289.
- H2O + NADP + L-Glutamate ⇌ H+ + NADPH + NH3 + 2-Oxoglutarate in the cytosol. L-Glutamate:NADP+ oxidoreductase (deaminating) (EC 1.4.1.4), encoded by k141_133_1617_289 and k141_886_2460_3833.

L-glutamate degradation V (via hydroxyglutarate)
- H2O + NAD + L-Glutamate ⇌ H+ + NADH + NH3 + 2-Oxoglutarate in the cytosol. L-Glutamate:NAD+ oxidoreductase (deaminating) (EC 1.4.1.3), encoded by k141_133_1617_289.

4-aminobutanoate degradation V
- H2O + NAD + L-Glutamate ⇌ H+ + NADH + NH3 + 2-Oxoglutarate in the cytosol. L-Glutamate:NAD+ oxidoreductase (deaminating) (EC 1.4.1.3), encoded by k141_133_1617_289.

L-glutamate degradation X
- H2O + NAD + L-Glutamate ⇌ H+ + NADH + NH3 + 2-Oxoglutarate in the cytosol. L-Glutamate:NAD+ oxidoreductase (deaminating) (EC 1.4.1.3), encoded by k141_133_1617_289.
- H2O + NADP + L-Glutamate ⇌ H+ + NADPH + NH3 + 2-Oxoglutarate in the cytosol. L-Glutamate:NADP+ oxidoreductase (deaminating) (EC 1.4.1.4), encoded by k141_133_1617_289 and k141_886_2460_3833.

ethene biosynthesis IV (engineered)
- H2O + NAD + L-Glutamate ⇌ H+ + NADH + NH3 + 2-Oxoglutarate in the cytosol. L-Glutamate:NAD+ oxidoreductase (deaminating) (EC 1.4.1.3), encoded by k141_133_1617_289.

L-glutamate degradation XI (reductive Stickland reaction)
- H2O + NAD + L-Glutamate ⇌ H+ + NADH + NH3 + 2-Oxoglutarate in the cytosol. L-Glutamate:NAD+ oxidoreductase (deaminating) (EC 1.4.1.3), encoded by k141_133_1617_289.

L-glutamate biosynthesis III
- H2O + NADP + L-Glutamate ⇌ H+ + NADPH + NH3 + 2-Oxoglutarate in the cytosol. L-Glutamate:NADP+ oxidoreductase (deaminating) (EC 1.4.1.4), encoded by k141_133_1617_289 and k141_886_2460_3833.

L-asparagine biosynthesis I
- H2O + L-Glutamine → NH3 + L-Glutamate in the cytosol. L-Glutamine amidohydrolase (EC 6.3.5.5, 2.7.2.9), encoded by k141_132_2282_711 and k141_132_3348_2287.

L-glutamine degradation I
- H2O + L-Glutamine → NH3 + L-Glutamate in the cytosol. L-Glutamine amidohydrolase (EC 6.3.5.5, 2.7.2.9), encoded by k141_132_2282_711 and k141_132_3348_2287.

L-glutamate biosynthesis I
- H2O + L-Glutamine → NH3 + L-Glutamate in the cytosol. L-Glutamine amidohydrolase (EC 6.3.5.5, 2.7.2.9), encoded by k141_132_2282_711 and k141_132_3348_2287.

glutaminyl-tRNAgln biosynthesis via transamidation
- H2O + L-Glutamine → NH3 + L-Glutamate in the cytosol. L-Glutamine amidohydrolase (EC 6.3.5.5, 2.7.2.9), encoded by k141_132_2282_711 and k141_132_3348_2287.
- ATP + L-Glutamate + tRNA-Glu → H+ + AMP + PPi + L-Glutamyl-tRNA-Glu in the cytosol. L-Glutamate:tRNA(Glu) ligase (AMP-forming) (EC 6.1.1.17), encoded by k141_687_1146_2681.

trans-4-hydroxy-L-proline degradation II
- H2O + NADP + 2,5-Dioxopentanoate ⇌ 2 H+ + NADPH + 2-Oxoglutarate in the cytosol. 2,5-dioxopentanoate:NADP+ 5-oxidoreductase (EC 1.2.1.3, 1.1.1.70), encoded by k141_44_43_1347.

L-arabinose degradation III
- H2O + NADP + 2,5-Dioxopentanoate ⇌ 2 H+ + NADPH + 2-Oxoglutarate in the cytosol. 2,5-dioxopentanoate:NADP+ 5-oxidoreductase (EC 1.2.1.3, 1.1.1.70), encoded by k141_44_43_1347.
- L-Arabinonate → H2O + 2-Dehydro-3-deoxy-L-pentonate in the cytosol. L-Arabinonate hydro-lyase (EC 4.2.1.25), encoded by k141_61_967_2610.

D-galacturonate degradation II
- H2O + NADP + 2,5-Dioxopentanoate ⇌ 2 H+ + NADPH + 2-Oxoglutarate in the cytosol. 2,5-dioxopentanoate:NADP+ 5-oxidoreductase (EC 1.2.1.3, 1.1.1.70), encoded by k141_44_43_1347.

D-galactarate degradation II
- H2O + NADP + 2,5-Dioxopentanoate ⇌ 2 H+ + NADPH + 2-Oxoglutarate in the cytosol. 2,5-dioxopentanoate:NADP+ 5-oxidoreductase (EC 1.2.1.3, 1.1.1.70), encoded by k141_44_43_1347.
- D-Mucic acid → H2O + 5-Dehydro-4-deoxy-D-glucarate in the cytosol. galactarate hydro-lyase (5-dehydro-4-deoxy-D-glucarate-forming) (EC 4.2.1.42), encoded by k141_750_809_2272.

D-glucarate degradation II
- H2O + NADP + 2,5-Dioxopentanoate ⇌ 2 H+ + NADPH + 2-Oxoglutarate in the cytosol. 2,5-dioxopentanoate:NADP+ 5-oxidoreductase (EC 1.2.1.3, 1.1.1.70), encoded by k141_44_43_1347.

D-glucuronate degradation II
- H2O + NADP + 2,5-Dioxopentanoate ⇌ 2 H+ + NADPH + 2-Oxoglutarate in the cytosol. 2,5-dioxopentanoate:NADP+ 5-oxidoreductase (EC 1.2.1.3, 1.1.1.70), encoded by k141_44_43_1347.

L-lyxonate degradation
- H2O + NADP + 2,5-Dioxopentanoate ⇌ 2 H+ + NADPH + 2-Oxoglutarate in the cytosol. 2,5-dioxopentanoate:NADP+ 5-oxidoreductase (EC 1.2.1.3, 1.1.1.70), encoded by k141_44_43_1347.

D-xylose degradation V
- H2O + NADP + 2,5-Dioxopentanoate ⇌ 2 H+ + NADPH + 2-Oxoglutarate in the cytosol. 2,5-dioxopentanoate:NADP+ 5-oxidoreductase (EC 1.2.1.3, 1.1.1.70), encoded by k141_44_43_1347.
- D-Xylonate → H2O + 2-Dehydro-3-deoxy-D-xylonate in the cytosol. D-Xylonate hydro-lyase (EC 4.2.1.82), encoded by k141_61_988_2610.

oxalate degradation IV
- 2 H+ + O2 + Oxalate → 2 CO2 + H2O2 in the cytosol. oxalate:oxygen oxidoreductase (EC 1.2.3.4), encoded by k141_1035_979_2697 and k141_1241_4496_3117.

UDP-alpha-D-glucuronate biosynthesis (from UDP-glucose)
- H2O + 2 NAD + UDP-glucose ⇌ 3 H+ + 2 NADH + UDPglucuronate in the cytosol. UDP-glucose:NAD+ 6-oxidoreductase (EC 1.1.1.22), encoded by k141_1171_10027_8828.

teichuronic acid biosynthesis (B. subtilis 168)
- H2O + 2 NAD + UDP-glucose ⇌ 3 H+ + 2 NADH + UDPglucuronate in the cytosol. UDP-glucose:NAD+ 6-oxidoreductase (EC 1.1.1.22), encoded by k141_1171_10027_8828.
- UDP-N-acetylglucosamine ⇌ UDP-N-acetyl-D-galactosamine in the cytosol. UDP-N-acetyl-D-glucosamine 4-epimerase (EC 5.1.3.7), encoded by k141_52_1231_2229.

purine nucleobases degradation I (anaerobic)
- ATP + Acetate ⇌ ADP + Acetylphosphate in the cytosol. ATP:acetate phosphotransferase (EC 2.7.2.1), encoded by k141_639_1_1113.

glycine degradation (Stickland reaction)
- ATP + Acetate ⇌ ADP + Acetylphosphate in the cytosol. ATP:acetate phosphotransferase (EC 2.7.2.1), encoded by k141_639_1_1113.

glycine biosynthesis III
- Glyoxalate + L-Alanine → Pyruvate + Glycine in the cytosol. L-Alanine:glyoxylate aminotransferase (EC 2.6.1.44), encoded by k141_1236_1857_2963 or k141_419_862_5.

UDP-N-acetyl-D-galactosamine biosynthesis I
- UDP-N-acetylglucosamine ⇌ UDP-N-acetyl-D-galactosamine in the cytosol. UDP-N-acetyl-D-glucosamine 4-epimerase (EC 5.1.3.7), encoded by k141_52_1231_2229.

ectoine biosynthesis
- ATP + L-Aspartate ⇌ ADP + 4-Phospho-L-aspartate in the cytosol. ATP:L-aspartate 4-phosphotransferase (EC 2.7.2.4), encoded by k141_357_1527_217.
- Phosphate + NADP + L-Aspartate4-semialdehyde ⇌ H+ + NADPH + 4-Phospho-L-aspartate in the cytosol. L-Aspartate-4-semialdehyde:NADP+ oxidoreductase (phosphorylating) (EC 1.2.1.11), encoded by k141_689_1459_2472.

spermidine biosynthesis II
- ATP + L-Aspartate ⇌ ADP + 4-Phospho-L-aspartate in the cytosol. ATP:L-aspartate 4-phosphotransferase (EC 2.7.2.4), encoded by k141_357_1527_217.
- Phosphate + NADP + L-Aspartate4-semialdehyde ⇌ H+ + NADPH + 4-Phospho-L-aspartate in the cytosol. L-Aspartate-4-semialdehyde:NADP+ oxidoreductase (phosphorylating) (EC 1.2.1.11), encoded by k141_689_1459_2472.

norspermidine biosynthesis
- ATP + L-Aspartate ⇌ ADP + 4-Phospho-L-aspartate in the cytosol. ATP:L-aspartate 4-phosphotransferase (EC 2.7.2.4), encoded by k141_357_1527_217.
- Phosphate + NADP + L-Aspartate4-semialdehyde ⇌ H+ + NADPH + 4-Phospho-L-aspartate in the cytosol. L-Aspartate-4-semialdehyde:NADP+ oxidoreductase (phosphorylating) (EC 1.2.1.11), encoded by k141_689_1459_2472.

grixazone biosynthesis
- ATP + L-Aspartate ⇌ ADP + 4-Phospho-L-aspartate in the cytosol. ATP:L-aspartate 4-phosphotransferase (EC 2.7.2.4), encoded by k141_357_1527_217.
- Phosphate + NADP + L-Aspartate4-semialdehyde ⇌ H+ + NADPH + 4-Phospho-L-aspartate in the cytosol. L-Aspartate-4-semialdehyde:NADP+ oxidoreductase (phosphorylating) (EC 1.2.1.11), encoded by k141_689_1459_2472.

L-methionine biosynthesis IV
- ATP + L-Aspartate ⇌ ADP + 4-Phospho-L-aspartate in the cytosol. ATP:L-aspartate 4-phosphotransferase (EC 2.7.2.4), encoded by k141_357_1527_217.
- Phosphate + NADP + L-Aspartate4-semialdehyde ⇌ H+ + NADPH + 4-Phospho-L-aspartate in the cytosol. L-Aspartate-4-semialdehyde:NADP+ oxidoreductase (phosphorylating) (EC 1.2.1.11), encoded by k141_689_1459_2472.

dipicolinate biosynthesis
- ATP + L-Aspartate ⇌ ADP + 4-Phospho-L-aspartate in the cytosol. ATP:L-aspartate 4-phosphotransferase (EC 2.7.2.4), encoded by k141_357_1527_217.
- Phosphate + NADP + L-Aspartate4-semialdehyde ⇌ H+ + NADPH + 4-Phospho-L-aspartate in the cytosol. L-Aspartate-4-semialdehyde:NADP+ oxidoreductase (phosphorylating) (EC 1.2.1.11), encoded by k141_689_1459_2472.

platensimycin biosynthesis
- ATP + L-Aspartate ⇌ ADP + 4-Phospho-L-aspartate in the cytosol. ATP:L-aspartate 4-phosphotransferase (EC 2.7.2.4), encoded by k141_357_1527_217.
- Phosphate + NADP + L-Aspartate4-semialdehyde ⇌ H+ + NADPH + 4-Phospho-L-aspartate in the cytosol. L-Aspartate-4-semialdehyde:NADP+ oxidoreductase (phosphorylating) (EC 1.2.1.11), encoded by k141_689_1459_2472.

cremeomycin biosynthesis
- ATP + L-Aspartate ⇌ ADP + 4-Phospho-L-aspartate in the cytosol. ATP:L-aspartate 4-phosphotransferase (EC 2.7.2.4), encoded by k141_357_1527_217.
- Phosphate + NADP + L-Aspartate4-semialdehyde ⇌ H+ + NADPH + 4-Phospho-L-aspartate in the cytosol. L-Aspartate-4-semialdehyde:NADP+ oxidoreductase (phosphorylating) (EC 1.2.1.11), encoded by k141_689_1459_2472.

PWY-6559-2
- ATP + L-Aspartate ⇌ ADP + 4-Phospho-L-aspartate in the cytosol. ATP:L-aspartate 4-phosphotransferase (EC 2.7.2.4), encoded by k141_357_1527_217.
- Phosphate + NADP + L-Aspartate4-semialdehyde ⇌ H+ + NADPH + 4-Phospho-L-aspartate in the cytosol. L-Aspartate-4-semialdehyde:NADP+ oxidoreductase (phosphorylating) (EC 1.2.1.11), encoded by k141_689_1459_2472.

CMP phosphorylation
- H+ + ATP + CMP → ADP + CDP in the cytosol. ATP:CMP phosphotransferase (EC 2.7.4.22, 2.7.4.14, 2.7.4.5), encoded by k141_397_1277_582 or k141_519_1432_2094.
- H+ + ATP + dCMP ⇌ ADP + dCDP in the cytosol. ATP:dCMP phosphotransferase (EC 2.7.4.22, 2.7.4.14, 2.7.4.5), encoded by k141_397_1277_582 or k141_519_1432_2094.

L-cysteine biosynthesis I
- Acetyl-CoA + L-Serine → CoA + O-Acetyl-L-serine in the cytosol. acetyl-CoA:L-serine O-acetyltransferase (EC 2.3.1.30), encoded by k141_1190_3_581.

D-cycloserine biosynthesis
- Acetyl-CoA + L-Serine → CoA + O-Acetyl-L-serine in the cytosol. acetyl-CoA:L-serine O-acetyltransferase (EC 2.3.1.30), encoded by k141_1190_3_581.

L-cysteine biosynthesis VII (from S-sulfo-L-cysteine)
- Acetyl-CoA + L-Serine → CoA + O-Acetyl-L-serine in the cytosol. acetyl-CoA:L-serine O-acetyltransferase (EC 2.3.1.30), encoded by k141_1190_3_581.

peptidoglycan recycling I
- Phosphoenolpyruvate + UDP-N-acetylglucosamine → Phosphate + UDP-N-acetylglucosamine enolpyruvate in the cytosol. Phosphoenolpyruvate:UDP-N-acetyl-D-glucosamine 1-carboxyvinyl-transferase (EC 2.5.1.7), encoded by k141_229_2098_851.

UDP-N-acetylmuramoyl-pentapeptide biosynthesis III (meso-diaminopimelate containing)
- Phosphoenolpyruvate + UDP-N-acetylglucosamine → Phosphate + UDP-N-acetylglucosamine enolpyruvate in the cytosol. Phosphoenolpyruvate:UDP-N-acetyl-D-glucosamine 1-carboxyvinyl-transferase (EC 2.5.1.7), encoded by k141_229_2098_851.
- ATP + meso-2,6-Diaminopimelate + UDP-N-acetylmuramoyl-L-alanyl-D-glutamate → H+ + ADP + Phosphate + UDP-N-acetylmuramoyl-L-alanyl-D-gamma-glutamyl-meso-2-6-diaminopimelate in the cytosol. UDP-N-acetylmuramoyl-L-alanyl-D-glutamate:(L)-meso-2,6-diaminoheptanedioate gamma-ligase (ADP-forming) (EC 6.3.2.13), encoded by k141_1291_3892_5268.

L-tryptophan biosynthesis
- L-Serine + indol → H2O + L-Tryptophan in the cytosol. L-serine hydro-lyase (adding indole; L-tryptophan-forming) (EC 4.2.1.122), encoded by k141_451_4992_6251.

TRPSYN-PWY2
- L-Serine + indol → H2O + L-Tryptophan in the cytosol. L-serine hydro-lyase (adding indole; L-tryptophan-forming) (EC 4.2.1.122), encoded by k141_451_4992_6251.

L-tyrosine degradation II
- 2-Oxoglutarate + L-Tryptophan ⇌ L-Glutamate + Indolepyruvate in the cytosol. L-Tryptophan:2-oxoglutarate aminotransferase (EC 2.6.1.1, 2.6.1.57, 2.6.1.27), encoded by k141_1257_3157_2060 or k141_728_1557_649.
- 2-Oxoglutarate + 5-Hydroxy-L-tryptophan ⇌ L-Glutamate + 5-Hydroxyindolepyruvate in the cytosol. 5-Hydroxy-L-tryptophan:2-oxoglutarate aminotransferase (EC 2.6.1.1, 2.6.1.57, 2.6.1.27), encoded by k141_1257_3157_2060 or k141_728_1557_649.

4-hydroxyphenylpyruvate biosynthesis
- 2-Oxoglutarate + L-Tryptophan ⇌ L-Glutamate + Indolepyruvate in the cytosol. L-Tryptophan:2-oxoglutarate aminotransferase (EC 2.6.1.1, 2.6.1.57, 2.6.1.27), encoded by k141_1257_3157_2060 or k141_728_1557_649.
- 2-Oxoglutarate + 5-Hydroxy-L-tryptophan ⇌ L-Glutamate + 5-Hydroxyindolepyruvate in the cytosol. 5-Hydroxy-L-tryptophan:2-oxoglutarate aminotransferase (EC 2.6.1.1, 2.6.1.57, 2.6.1.27), encoded by k141_1257_3157_2060 or k141_728_1557_649.

L-tyrosine degradation IV (to 4-methylphenol)
- 2-Oxoglutarate + L-Tryptophan ⇌ L-Glutamate + Indolepyruvate in the cytosol. L-Tryptophan:2-oxoglutarate aminotransferase (EC 2.6.1.1, 2.6.1.57, 2.6.1.27), encoded by k141_1257_3157_2060 or k141_728_1557_649.
- 2-Oxoglutarate + 5-Hydroxy-L-tryptophan ⇌ L-Glutamate + 5-Hydroxyindolepyruvate in the cytosol. 5-Hydroxy-L-tryptophan:2-oxoglutarate aminotransferase (EC 2.6.1.1, 2.6.1.57, 2.6.1.27), encoded by k141_1257_3157_2060 or k141_728_1557_649.

L-tyrosine degradation V (Stickland reaction)
- 2-Oxoglutarate + L-Tryptophan ⇌ L-Glutamate + Indolepyruvate in the cytosol. L-Tryptophan:2-oxoglutarate aminotransferase (EC 2.6.1.1, 2.6.1.57, 2.6.1.27), encoded by k141_1257_3157_2060 or k141_728_1557_649.
- 2-Oxoglutarate + 5-Hydroxy-L-tryptophan ⇌ L-Glutamate + 5-Hydroxyindolepyruvate in the cytosol. 5-Hydroxy-L-tryptophan:2-oxoglutarate aminotransferase (EC 2.6.1.1, 2.6.1.57, 2.6.1.27), encoded by k141_1257_3157_2060 or k141_728_1557_649.

indole-3-acetate biosynthesis VI (bacteria)
- 2-Oxoglutarate + L-Tryptophan ⇌ L-Glutamate + Indolepyruvate in the cytosol. L-Tryptophan:2-oxoglutarate aminotransferase (EC 2.6.1.1, 2.6.1.57, 2.6.1.27), encoded by k141_1257_3157_2060 or k141_728_1557_649.
- 2-Oxoglutarate + 5-Hydroxy-L-tryptophan ⇌ L-Glutamate + 5-Hydroxyindolepyruvate in the cytosol. 5-Hydroxy-L-tryptophan:2-oxoglutarate aminotransferase (EC 2.6.1.1, 2.6.1.57, 2.6.1.27), encoded by k141_1257_3157_2060 or k141_728_1557_649.

L-tryptophan degradation IV (via indole-3-lactate)
- 2-Oxoglutarate + L-Tryptophan ⇌ L-Glutamate + Indolepyruvate in the cytosol. L-Tryptophan:2-oxoglutarate aminotransferase (EC 2.6.1.1, 2.6.1.57, 2.6.1.27), encoded by k141_1257_3157_2060 or k141_728_1557_649.
- 2-Oxoglutarate + 5-Hydroxy-L-tryptophan ⇌ L-Glutamate + 5-Hydroxyindolepyruvate in the cytosol. 5-Hydroxy-L-tryptophan:2-oxoglutarate aminotransferase (EC 2.6.1.1, 2.6.1.57, 2.6.1.27), encoded by k141_1257_3157_2060 or k141_728_1557_649.

L-tyrosine degradation I
- 2-Oxoglutarate + L-Tryptophan ⇌ L-Glutamate + Indolepyruvate in the cytosol. L-Tryptophan:2-oxoglutarate aminotransferase (EC 2.6.1.1, 2.6.1.57, 2.6.1.27), encoded by k141_1257_3157_2060 or k141_728_1557_649.
- 2-Oxoglutarate + 5-Hydroxy-L-tryptophan ⇌ L-Glutamate + 5-Hydroxyindolepyruvate in the cytosol. 5-Hydroxy-L-tryptophan:2-oxoglutarate aminotransferase (EC 2.6.1.1, 2.6.1.57, 2.6.1.27), encoded by k141_1257_3157_2060 or k141_728_1557_649.